Pathway: Cysteine and methionine metabolism - Escherichia coli O103:H2 12009 (EHEC)
KEGG pathway eoh00270
Organism: Escherichia coli O103:H2 12009 (EHEC) (Prokaryotes > Bacteria > Enterobacteria > Escherichia)
The steps and any description are KEGG's general ones. This genome's genes are matched to them by orthology.
Class: Metabolism > Amino acid metabolism

Cysteine and methionine are sulfur-containing amino acids. Cysteine is synthesized from serine through different pathways in different organism groups. In bacteria and plants, cysteine is converted from serine (via acetylserine) by transfer of hydrogen sulfide. In animals, methionine-derived homocysteine is used as sulfur source and its condensation product with serine (cystathionine) is converted to cysteine. Cysteine is metabolized to pyruvate in multiple routes. Methionine is an essential amino acid, which animals cannot synthesize. In bacteria and plants, methionine is synthesized from aspartate. S-Adenosylmethionine (SAM), synthesized from methionine and ATP, is a methyl group donor in many important transfer reactions including DNA methylation for regulation of gene expression. SAM may also be used to regenerate methionine in the methionine salvage pathway.

Methionine biosynthesis, aspartate => homoserine => methionine (module M00017, complete in this genome):
1) L-Aspartate => 4-Phospho-L-aspartate. ATP + L-Aspartate <=> ADP + 4-Phospho-L-aspartate (R00480, EC 2.7.2.4). Catalysed by aspartate kinase: lysC (ECO103_4772); bifunctional aspartokinase / homoserine dehydrogenase 1: thrA (ECO103_0002); bifunctional aspartokinase / homoserine dehydrogenase 2: metL (ECO103_4697).
2) 4-Phospho-L-aspartate => L-Aspartate 4-semialdehyde. L-Aspartate 4-semialdehyde + Orthophosphate + NADP+ <=> 4-Phospho-L-aspartate + NADPH + H+ (R02291, EC 1.2.1.11). Catalysed by aspartate-semialdehyde dehydrogenase: asd (ECO103_4154).
3) L-Aspartate 4-semialdehyde <=> L-Homoserine. L-Homoserine + NAD+ <=> L-Aspartate 4-semialdehyde + NADH + H+ (R01773, EC 1.1.1.3). Catalysed by bifunctional aspartokinase / homoserine dehydrogenase 1: thrA; bifunctional aspartokinase / homoserine dehydrogenase 2: metL. Alternatively: L-Homoserine + NADP+ <=> L-Aspartate 4-semialdehyde + NADPH + H+ (R01775, EC 1.1.1.3). Catalysed by bifunctional aspartokinase / homoserine dehydrogenase 1: thrA; bifunctional aspartokinase / homoserine dehydrogenase 2: metL.
4) L-Homoserine <=> O-Succinyl-L-homoserine. Succinyl-CoA + L-Homoserine <=> CoA + O-Succinyl-L-homoserine (R01777, EC 2.3.1.46). Catalysed by homoserine O-succinyltransferase/O-acetyltransferase: metA (ECO103_4757).
5) O-Succinyl-L-homoserine => L-Cystathionine. O-Succinyl-L-homoserine + L-Cysteine <=> L-Cystathionine + Succinate (R03260, EC 2.5.1.48). Catalysed by cystathionine gamma-synthase: metB (ECO103_4696).
6) From the product of step 3: L-Homoserine => O-Phospho-L-homoserine. ATP + L-Homoserine <=> ADP + O-Phospho-L-homoserine (R01771, EC 2.7.1.39). Catalysed by homoserine kinase: thrB (ECO103_0003).
7) O-Phospho-L-homoserine => L-Cystathionine. Reaction R13363. No gene is listed for this step.
8) L-Cystathionine => L-Homocysteine. L-Cystathionine + H2O <=> L-Homocysteine + Ammonia + Pyruvate (R01286, EC 4.4.1.13). Catalysed by cysteine-S-conjugate beta-lyase: metC (ECO103_3690); cysteine-S-conjugate beta-lyase: malY (ECO103_1762).
9) L-Homocysteine => L-Methionine. 5-Methyltetrahydrofolate + L-Homocysteine <=> Tetrahydrofolate + L-Methionine (R00946, EC 2.1.1.13). Catalysed by 5-methyltetrahydrofolate--homocysteine methyltransferase: metH (ECO103_4764). Alternatively: 5-Methyltetrahydropteroyltri-L-glutamate + L-Homocysteine <=> Tetrahydropteroyltri-L-glutamate + L-Methionine (R04405, EC 2.1.1.14). Catalysed by 5-methyltetrahydropteroyltriglutamate--homocysteine methyltransferase: metE (ECO103_4334).

Cysteine biosynthesis, serine => cysteine (module M00021, complete in this genome):
1) L-Serine <=> O-Acetyl-L-serine. L-Serine + Acetyl-CoA <=> O-Acetyl-L-serine + CoA (R00586, EC 2.3.1.30). Catalysed by serine O-acetyltransferase: cysE (ECO103_4572).
2) O-Acetyl-L-serine + Hydrogen sulfide => L-Cysteine. O-Acetyl-L-serine + Hydrogen sulfide <=> L-Cysteine + Acetate (R00897, EC 2.5.1.47). Catalysed by cysteine synthase: cysK (ECO103_2933).

Cysteine biosynthesis, methionine => cysteine (module M00609, partly present):
1) L-Methionine => S-Adenosyl-L-methionine. Orthophosphate + Diphosphate + S-Adenosyl-L-methionine <=> ATP + L-Methionine + H2O (R00177, EC 2.5.1.6). Catalysed by S-adenosylmethionine synthetase: metK (ECO103_3522).
2) S-Adenosyl-L-methionine => S-Adenosyl-L-homocysteine. Reaction R10404. No gene is listed for this step.
3) S-Adenosyl-L-homocysteine => S-Ribosyl-L-homocysteine. S-Adenosyl-L-homocysteine + H2O <=> S-Ribosyl-L-homocysteine + Adenine (R00194, EC 3.2.2.9). Catalysed by adenosylhomocysteine nucleosidase: pfs (ECO103_0159).
4) S-Ribosyl-L-homocysteine => L-Homocysteine. S-Ribosyl-L-homocysteine <=> (S)-4,5-Dihydroxypentane-2,3-dione + L-Homocysteine (R01291, EC 4.4.1.21). Catalysed by S-ribosylhomocysteine lyase: luxS (ECO103_3227).
5) L-Homocysteine => L-Cystathionine. Reaction R10305. No gene is listed for this step.
6) L-Cystathionine <=> L-Cysteine. Reaction R01001. No gene is listed for this step.

Further reactions:
* S-Adenosyl-L-methionine => S-Adenosylmethioninamine. S-Adenosyl-L-methionine + H+ <=> S-Adenosylmethioninamine + CO2 (R00178, EC 4.1.1.50). Catalysed by S-adenosylmethionine decarboxylase: speD (ECO103_0120).
* S-Adenosylmethioninamine => 5'-Methylthioadenosine. S-Adenosylmethioninamine + Putrescine <=> 5'-Methylthioadenosine + Spermidine (R01920, EC 2.5.1.16). Catalysed by spermidine synthase: speE (ECO103_0121).
* 5'-Methylthioadenosine => 5-Methylthio-D-ribose. 5'-Methylthioadenosine + H2O <=> Adenine + 5-Methylthio-D-ribose (R01401, EC 3.2.2.9). Catalysed by adenosylhomocysteine nucleosidase: pfs.
* 5'-Methylthioadenosine => S-Methyl-5-thio-D-ribose 1-phosphate. 5'-Methylthioadenosine + Orthophosphate <=> Adenine + S-Methyl-5-thio-D-ribose 1-phosphate (R01402, EC 2.4.2.28). Catalysed by purine-nucleoside/S-methyl-5'-thioadenosine phosphorylase / adenosine deaminase: yfiH (ECO103_3168).
* 4-Methylthio-2-oxobutanoic acid => L-Methionine. 4-Methylthio-2-oxobutanoic acid + L-Glutamate <=> L-Methionine + 2-Oxoglutarate (R07396, EC 2.6.1.57). Catalysed by aromatic-amino-acid transaminase: tyrB (ECO103_4803).
* S-Adenosyl-L-methionine => S-Adenosyl-L-homocysteine. S-Adenosyl-L-methionine + DNA cytosine <=> S-Adenosyl-L-homocysteine + 5-Methylcytosine in DNA (R04858, EC 2.1.1.37). Catalysed by DNA (cytosine-5)-methyltransferase 1: dcm (ECO103_2211), ECO103_3136.
* L-Homoserine => O-Acetyl-L-homoserine. Acetyl-CoA + L-Homoserine <=> CoA + O-Acetyl-L-homoserine (R01776, EC 2.3.1.31). Catalysed by homoserine O-succinyltransferase/O-acetyltransferase: metA.
* O-Acetyl-L-homoserine => L-Homocysteine. O-Acetyl-L-homoserine + Thiosulfate + Thioredoxin + H+ <=> L-Homocysteine + Sulfite + Thioredoxin disulfide + Acetate (R02026). Catalysed by cystathionine gamma-synthase: metB.
* O-Acetyl-L-homoserine => L-Cystathionine. O-Acetyl-L-homoserine + L-Cysteine <=> L-Cystathionine + Acetate (R03217, EC 2.5.1.48). Catalysed by cystathionine gamma-synthase: metB.
* O-Succinyl-L-homoserine => 2-Oxobutanoate. O-Succinyl-L-homoserine + H2O <=> 2-Oxobutanoate + Succinate + Ammonia (R00999, EC 2.5.1.48). Catalysed by cystathionine gamma-synthase: metB.
* 2-Oxobutanoate <=> (S)-2-Aminobutanoate. (S)-2-Aminobutanoate + 2-Oxoglutarate <=> 2-Oxobutanoate + L-Glutamate (R10991, EC 2.6.1.42). Catalysed by branched-chain amino acid aminotransferase: ilvE (ECO103_4394).
* (S)-2-Aminobutanoate => gamma-L-Glutamyl-L-2-aminobutyrate. ATP + L-Glutamate + (S)-2-Aminobutanoate <=> ADP + Orthophosphate + gamma-L-Glutamyl-L-2-aminobutyrate (R10993, EC 6.3.2.2). Catalysed by glutamate---cysteine ligase: gshA (ECO103_3228).
* gamma-L-Glutamyl-L-2-aminobutyrate => Ophthalmate. ATP + gamma-L-Glutamyl-L-2-aminobutyrate + Glycine <=> ADP + Orthophosphate + Ophthalmate (R10994, EC 6.3.2.3). Catalysed by glutathione synthase: gshB (ECO103_3527).
* O-Succinyl-L-homoserine => L-Homocysteine. O-Succinyl-L-homoserine + Hydrogen sulfide <=> L-Homocysteine + Succinate (R01288, EC 2.5.1.48). Catalysed by cystathionine gamma-synthase: metB.
* L-Cysteine <=> Pyruvate. L-Cysteine + H2O <=> Hydrogen sulfide + Pyruvate + Ammonia (R00782, EC 4.4.1.13). Catalysed by cysteine-S-conjugate beta-lyase: metC; cysteine-S-conjugate beta-lyase: malY.
* 3-Sulfino-L-alanine => 3-Sulfinylpyruvate. 3-Sulfino-L-alanine + 2-Oxoglutarate <=> 3-Sulfinylpyruvate + L-Glutamate (R02619, EC 2.6.1.1). Catalysed by aspartate aminotransferase: aspC (ECO103_0973).
* Mercaptopyruvate => Pyruvate. Mercaptopyruvate + Thioredoxin <=> Hydrogen sulfide + Pyruvate + Thioredoxin disulfide (R03105, EC 2.8.1.2). Catalysed by thiosulfate/3-mercaptopyruvate sulfurtransferase: sseA (ECO103_3038).
* L-Cysteine <=> Mercaptopyruvate. L-Cysteine + 2-Oxoglutarate <=> Mercaptopyruvate + Glutamate (R00896, EC 2.6.1.1). Catalysed by aspartate aminotransferase: aspC.
* L-Cysteate <=> 3-Sulfopyruvate. L-Cysteate + 2-Oxoglutarate <=> 3-Sulfopyruvate + L-Glutamate (R02433, EC 2.6.1.1). Catalysed by aspartate aminotransferase: aspC.
* L-Cysteine <=> D-Cysteine (R00903, EC 5.1.1.10). Catalysed by amino-acid racemase: ygeA (ECO103_3400).
* D-Cysteine => Pyruvate. D-Cysteine + H2O <=> Hydrogen sulfide + Ammonia + Pyruvate (R01874, EC 4.4.1.15). Catalysed by D-cysteine desulfhydrase: dcyD (ECO103_2175).
* L-Cystine => Thiocysteine. L-Cystine + H2O <=> Pyruvate + Ammonia + Thiocysteine (R02408, EC 4.4.1.13). Catalysed by cysteine-S-conjugate beta-lyase: metC; cysteine-S-conjugate beta-lyase: malY.
* L-Serine => Dehydroalanine. L-Serine <=> Dehydroalanine + H2O (R00590, EC 4.3.1.17). Catalysed by L-serine dehydratase: tdcG (ECO103_3859), sdaA (ECO103_2003), sdaB (ECO103_3340).
* O-Phospho-L-serine <=> 3-Phosphonooxypyruvate. O-Phospho-L-serine + 2-Oxoglutarate <=> 3-Phosphonooxypyruvate + L-Glutamate (R04173, EC 2.6.1.52). Catalysed by phosphoserine aminotransferase: serC (ECO103_0950).
* 3-Phosphonooxypyruvate <=> 3-Phospho-D-glycerate. 3-Phospho-D-glycerate + NAD+ <=> 3-Phosphonooxypyruvate + NADH + H+ (R01513, EC 1.1.1.95). Catalysed by D-3-phosphoglycerate dehydrogenase / 2-oxoglutarate reductase: serA (ECO103_3488).
* O-Phospho-L-serine => L-Cysteine. O-Phospho-L-serine + Hydrogen sulfide <=> L-Cysteine + Orthophosphate (R07274, EC 2.5.1.47). Catalysed by cysteine synthase: cysK.
* O-Acetyl-L-serine => S-Sulfo-L-cysteine. O-Acetyl-L-serine + Thiosulfate <=> S-Sulfo-L-cysteine + Acetate (R03132, EC 2.5.1.144). Catalysed by S-sulfo-L-cysteine synthase (O-acetyl-L-serine-dependent): cysM (ECO103_2939).
* L-Methionine S-oxide => L-Methionine. L-Methionine + Thioredoxin disulfide + H2O <=> L-Methionine S-oxide + Thioredoxin (R02025, EC 1.8.4.14). Catalysed by L-methionine (R)-S-oxide reductase: yebR (ECO103_2023).
* (2R)-3-Sulfolactate <=> 3-Sulfopyruvate. (2R)-3-Sulfolactate + NAD+ <=> 3-Sulfopyruvate + NADH + H+ (R07136, EC 1.1.1.37). Catalysed by malate dehydrogenase: mdh (ECO103_3977).

Modules complete in this genome:
* Cysteine biosynthesis, serine => cysteine (M00021)
* Methionine biosynthesis, aspartate => homoserine => methionine (M00017)
